Model Exported from COBRA Toolbox (emilpaulitz/PCM): MetaCyc:guanosine ribonucleotides de novo biosynthesis
Organism: an organism or community that the file does not name
5 reactions and 1 gene.

- Adenosine 5-triphosphate + Guanosine diphosphate → Adenosine 5-diphosphate + Guanosine triphosphate in the chloroplast. ATP:GDP phosphotransferase (EC 2.7.4.6), encoded by ATAre_2_5G61400.
- Adenosine 5-diphosphate + 2 H+, proton + Guanosine diphosphate → Adenosine 5-triphosphate + GMP in the chloroplast. ATP:GMP phosphotransferase (reversible), no gene assigned. Imported from aragem model, gpr from Uniprot
- Adenosine 5-triphosphate + GMP → Adenosine 5-diphosphate + 2 H+, proton + Guanosine diphosphate in the chloroplast. ATP:GMP phosphotransferase, no gene assigned. Imported from aragem model, gpr from Uniprot
- H2O, water + H+, proton + Inosine 5-Monophosphate + Nicotinamide adenine dinucleotide → Nicotinamide adenine dinucleotide - reduced + Xanthosine 5'-phosphate in the chloroplast. IMP:NAD+ oxidoreductase, no gene assigned. Evidence and GPR from Uniprot or BRENDA
- Nicotinamide adenine dinucleotide - reduced + Xanthosine 5'-phosphate → H2O, water + H+, proton + Inosine 5-Monophosphate + Nicotinamide adenine dinucleotide in the chloroplast. IMP:NAD+ oxidoreductase (reversible), no gene assigned. Evidence and GPR from Uniprot or BRENDA